Ubiquinone synthesis in Homo sapiens
Subsystem of model_modified (SysBioChalmers/EnzymeConstrained_humanModels), a genome-scale metabolic model of Homo sapiens. It holds 7 reactions and 3 genes.

- 2-methoxy-6-(all-trans-decaprenyl)phenol + O2 => H2O + 2-Decaprenyl-6-Methoxy-1,4-Benzoquinone in the mitochondria. Ubiquinone Biosynthesis Monooxgenase Coq6, encoded by COQ6. PMID 11051212, 1965190, 7380842.
- SAM + 2-Decaprenyl-6-Methoxy-1,4-Benzoquinone => H+ + SAH + 2-Decaprenyl-6-Methoxy-3-Methyl-1,4-Benzoquinone in the mitochondria. Ubiquinone Biosynthesis Methyltransferase Coq5, no gene assigned. PMID 10777520, 1965190, 7380842.
- H+ + NADPH + O2 + 2-Decaprenyl-6-Methoxy-3-Methyl-1,4-Benzoquinone => H2O + NADP+ + 2-Decaprenyl-5-Hydroxy-6-Methoxy-3-Methyl-1,4-Benzoquinone in the mitochondria. Ubiquinone Biosynthesis Coq7 (EC 3.1.1.1), encoded by COQ7. PMID 11051212, 1965190, 7380842.
- SAM + 2-Decaprenyl-5-Hydroxy-6-Methoxy-3-Methyl-1,4-Benzoquinone => H+ + SAH + ubiquinone in the mitochondria. Methyltransferase Coq3, encoded by COQ3. PMID 10777520, 11051212, 1965190, 7380842.
- ATP + CoA + 4-coumarate => AMP + PPi + 4-coumaroyl-CoA in the mitochondria. P-Coumaroyl Coenzyme A Formation (EC 6.2.1.12), no gene assigned. PMID 11583838, 12232327.
- CoA + H2O + NAD+ + 4-coumaroyl-CoA => acetyl-CoA + H+ + NADH + 4-hydroxybenzoyl-CoA in the mitochondria. 4-Hydroxybenzoyl Coenzyme A Formation, no gene assigned. PMID 11583838, 12232327.
- H2O + 4-hydroxybenzoyl-CoA => 4-hydroxybenzoate + CoA + H+ in the mitochondria. 4-Hydroxybenzoate Formation (EC 3.1.2.23), no gene assigned. PMID 11583838, 12232327.

Genes: COQ3, COQ6, COQ7